EMBL GEMs Cellulosimicrobium cellulans JZ5: Fatty Acid Degradation
Organism: Cellulosimicrobium cellulans JZ5
3 reactions and 3 genes.
The model file names no subsystems; reactions are grouped by the subsystem or pathway that their identifiers have in BiGG, VMH, KEGG or MetaCyc, so a group may be only a fragment of its pathway.

- Crotonoyl-CoA + H+ + NADH → Butanoyl-CoA + NAD+ in the cytosol. Acyl-CoA dehydrogenase (butanoyl-CoA) (EC 1.3.99.2), encoded by WP_069385245.1 or WP_069387342.1.
- H+ + Trans-Hex-2-enoyl-CoA + NADH → Hexanoyl-CoA (n-C6:0CoA) + NAD+ in the cytosol. Acyl-CoA dehydrogenase (hexanoyl-CoA) (EC 1.3.1.44), encoded by WP_069385245.1 or WP_069387342.1.
- ATP + CoA + Tetradecanoate (n-C14:0) → AMP + Diphosphate + Tetradecanoyl-CoA (n-C14:0CoA) in the cytosol. Fatty acid  CoA ligase  tetradecanoate, encoded by WP_083259687.1.